One subsystem of Path2Models BMID000000142734, a genome-scale metabolic model of alpha proteobacterium HIMB5: 9 reactions and 5 genes.
The model assigns no subsystems; reactions are grouped by the KEGG pathway of their KEGG reaction, so a group may be only a fragment of its pathway. Arrows are two-way because the pipeline did not curate directions.

reaction | equation | compartment | EC | gene rule | PMID
ATP:FMN adenylyltransferase | H(+) + ATP + flavin mononucleotide <=> diphosphate(3-) + FAD | intracellular | 2.7.7.2 | HIMB5_00000950 | -
GTP 7,8-8,9-dihydrolase (diphosphate-forming) | 3 H2O + GTP <=> 2 H(+) + diphosphate(3-) + formate + 2,5-diamino-4-hydroxy-6-(5-phosphonatoribosylamino)pyrimidine(3-) | intracellular | 3.5.4.25 | HIMB5_00007020 | -
2,5-Diamino-6-hydroxy-4-(5-phosphoribosylamino)-pyrimidine 2-aminohydrolase | H(+) + H2O + 2,5-diamino-4-hydroxy-6-(5-phosphonatoribosylamino)pyrimidine(3-) <=> NH4(+) + 5-amino-6-(5-phospho-D-ribosylamino)uracil | intracellular | 3.5.4.26 | HIMB5_00007040 | -
5-amino-6-(5-phosphoribitylamino)uracil:NADP+ 1'-oxidoreductase | H(+) + 5-amino-6-(5-phospho-D-ribosylamino)uracil + NADPH <=> 5-amino-6-(5-phospho-D-ribitylamino)uracil + NADP(+) | intracellular | 1.1.1.193 | HIMB5_00007040 | -
D-ribulose 5-phosphate formate-lyase (L-3,4-dihydroxybutan-2-one 4-phosphate-forming) | H(+) + 1-deoxy-L-glycero-tetrulose 4-phosphate + formate <=> D-ribulose 5-phosphate(2-) | intracellular | 4.1.99.12 | HIMB5_00007020 | -
ATP:riboflavin 5'-phosphotransferase | H(+) + flavin mononucleotide + ADP <=> riboflavin + ATP | intracellular | 2.7.1.26 | HIMB5_00000950 | -
6,7-Dimethyl-8-(1-D-ribityl)lumazine:6,7-dimethyl-8-(1-D-ribityl)lumazine 2,3-butanediyltransferase | H(+) + riboflavin + 5-amino-6-(D-ribitylamino)uracil <=> H(+) + 2 6,7-dimethyl-8-(1-D-ribityl)lumazine | intracellular | 2.5.1.9 | HIMB5_00007030 | -
5-amino-6-(D-ribitylamino)uracil butanedionetransferase | H(+) + 6,7-dimethyl-8-(1-D-ribityl)lumazine + 2 H2O + phosphate <=> H(+) + 1-deoxy-L-glycero-tetrulose 4-phosphate + 5-amino-6-(D-ribitylamino)uracil | intracellular | 2.5.1.78, 2.5.1.9 | HIMB5_00007010 | -
CTP:riboflavin 5'-phosphotransferase | H(+) + CDP + flavin mononucleotide <=> riboflavin + CTP(3-) | intracellular | 2.7.1.161 | HIMB5_00000950 | -

Genes: HIMB5_00007020, HIMB5_00000950, HIMB5_00007040, HIMB5_00007010, HIMB5_00007030

Subsystem: Riboflavin metabolism